One subsystem of KBase model GCF_001547995.1, a genome-scale metabolic model of Asaia bogorensis NBRC 16594: 7 reactions and 10 genes.
The model file names no subsystems; reactions are grouped by the subsystem or pathway that their identifiers have in BiGG, VMH, KEGG or MetaCyc, so a group may be only a fragment of its pathway.

1. dTTP:alpha-D-glucose-1-phosphate thymidylyltransferase, EC 2.7.7.24
   Glucose-1-phosphate + TTP <-> PPi + dTDPglucose  (cytosol)
   Genes: rfbA

2. dTDPglucose 4,6-hydro-lyase, EC 4.2.1.46
   dTDPglucose -> H2O + dTDP-4-oxo-6-deoxy-D-glucose  (cytosol)
   Genes: Asbog_RS13475 and rfbB

3. dTDP-4-dehydro-6-deoxy-D-glucose 3,5-epimerase, EC 5.1.3.13
   dTDP-4-oxo-6-deoxy-D-glucose <-> dTDP-4-oxo-L-rhamnose  (cytosol)
   Genes: rfbC

4. dTDP-6-deoxy-L-mannose:NADP+ 4-oxidoreductase, EC 1.1.1.133
   NADP + dTDP-rhamnose <-> NADPH + H+ + dTDP-4-oxo-L-rhamnose  (cytosol)
   Genes: rfbD

5. 1D-myo-Inositol 3-phosphate phosphohydrolase, EC 3.1.3.25
   H2O + Inositol 3-phosphate -> Phosphate + L-Inositol  (cytosol)
   Genes: Asbog_RS04605 and Asbog_RS12795

6. myo-Inositol:NAD+ 2-oxidoreductase, EC 1.1.1.18
   NAD + L-Inositol <-> NADH + H+ + 2-Inosose  (cytosol)
   Genes: Asbog_RS01685 and Asbog_RS01695

7. ATP:D-glucose 6-phosphotransferase, EC 2.7.1.1, 2.7.1.2
   ATP + D-Glucose <-> ADP + H+ + D-glucose-6-phosphate  (cytosol)
   Genes: glk

Subsystem: Streptomycin biosynthesis